One subsystem of iDT1294 (zoey-rw/soil_microbe_GEMs), a genome-scale metabolic model of an organism or community that the file does not name: 3 reactions and 1 gene.

- 2 Farnesyl diphosphate + H+ + NADPH => 2 Diphosphate + NADP+ + Squalene in the unknown. Squalene synthase (EC 2.5.1.21), no gene assigned.
- Squalene => Diploptene in the unknown. Squalene mutase (cyclizing) (EC 5.4.99.17), encoded by RPE_RS22310.
- H2O + Squalene => Diplopterol in the unknown. Squalene mutase (cyclizing) (EC 4.2.1.129), encoded by RPE_RS22310.

Subsystem: Steroid biosynthesis